A KEGG organism pathway
Organism: Reinekea forsetii (Prokaryotes > Bacteria > other Gammaproteobacteria > Reinekea)
The steps and any description are KEGG's general ones. This genome's genes are matched to them by orthology.

[Reaction sequence 1]
(1) IMP => Xanthosine 5'-phosphate. IMP + NAD+ + H2O <=> Xanthosine 5'-phosphate + NADH + H+ (R01130, EC 1.1.1.205). Catalysed by IMP dehydrogenase: guaB (REIFOR_02023).
(2) Xanthosine 5'-phosphate => GMP. ATP + Xanthosine 5'-phosphate + Ammonia <=> AMP + Diphosphate + GMP (R01230, EC 6.3.5.2). Catalysed by GMP synthase (glutamine-hydrolysing): REIFOR_02022. Alternatively: ATP + Xanthosine 5'-phosphate + L-Glutamine + H2O <=> AMP + Diphosphate + GMP + L-Glutamate (R01231, EC 6.3.5.2). Catalysed by GMP synthase (glutamine-hydrolysing): REIFOR_02022.
(3) GMP <=> GDP. ATP + GMP <=> ADP + GDP (R00332, EC 2.7.4.8). Catalysed by guanylate kinase: REIFOR_03244.
(4) GDP <=> GTP. ATP + GDP <=> ADP + GTP (R00330, EC 2.7.4.6). Catalysed by nucleoside-diphosphate kinase: REIFOR_02051.

[Reaction sequence 2 (genes listed for only part of it)]
(1) AMP => IMP. Reaction R00181. No gene is listed for this step.
(2) IMP => Inosine. IMP + H2O <=> Inosine + Orthophosphate (R01126, EC 3.1.3.5). Catalysed by 5'-nucleotidase / UDP-sugar diphosphatase: REIFOR_01110.
(3) From the substrate of step 1: AMP => Adenosine. AMP + H2O <=> Adenosine + Orthophosphate (R00183, EC 3.1.3.5). Catalysed by 5'-nucleotidase / UDP-sugar diphosphatase: REIFOR_01110.
(4) Adenosine => Inosine. Adenosine + H2O <=> Inosine + Ammonia (R01560, EC 3.5.4.4). Catalysed by purine-nucleoside/S-methyl-5'-thioadenosine phosphorylase / adenosine deaminase: REIFOR_00427.
(5) Inosine <=> Hypoxanthine. Inosine + Orthophosphate <=> Hypoxanthine + alpha-D-Ribose 1-phosphate (R01863, EC 2.4.2.1). Catalysed by purine-nucleoside phosphorylase: REIFOR_02860; purine-nucleoside/S-methyl-5'-thioadenosine phosphorylase / adenosine deaminase: REIFOR_00427; purine/pyrimidine-nucleoside phosphorylase: REIFOR_00298.
(6) Hypoxanthine => Xanthine. Hypoxanthine + NAD+ + H2O <=> Xanthine + NADH + H+ (R01768, EC 1.17.1.4). Catalysed by xanthine dehydrogenase small subunit: REIFOR_02794; xanthine dehydrogenase large subunit: REIFOR_02793.
(7) Xanthine => Urate. Xanthine + NAD+ + H2O <=> Urate + NADH + H+ (R02103, EC 1.17.1.4). Catalysed by xanthine dehydrogenase small subunit: REIFOR_02794; xanthine dehydrogenase large subunit: REIFOR_02793.

[Reaction sequence 3]
(1) IMP => N6-(1,2-Dicarboxyethyl)-AMP. GTP + IMP + L-Aspartate <=> GDP + Orthophosphate + N6-(1,2-Dicarboxyethyl)-AMP (R01135, EC 6.3.4.4). Catalysed by adenylosuccinate synthase: purA (REIFOR_00910).
(2) N6-(1,2-Dicarboxyethyl)-AMP => AMP. N6-(1,2-Dicarboxyethyl)-AMP <=> Fumarate + AMP (R01083, EC 4.3.2.2). Catalysed by adenylosuccinate lyase: purB (REIFOR_01577).
(3) AMP <=> ADP. ATP + AMP <=> 2 ADP (R00127, EC 2.7.4.3). Catalysed by adenylate kinase: REIFOR_01873.
(4) ADP <=> ATP. ATP + NDP <=> ADP + Nucleoside triphosphate (R00331, EC 2.7.4.6). Catalysed by nucleoside-diphosphate kinase: REIFOR_02051.

[Reaction sequence 4]
(1) GMP => Guanosine. GMP + H2O <=> Guanosine + Orthophosphate (R01227, EC 3.1.3.5). Catalysed by 5'-nucleotidase / UDP-sugar diphosphatase: REIFOR_01110.
(2) Guanosine <=> Guanine. Guanosine + Orthophosphate <=> Guanine + alpha-D-Ribose 1-phosphate (R02147, EC 2.4.2.1). Catalysed by purine-nucleoside phosphorylase: REIFOR_02860; purine-nucleoside/S-methyl-5'-thioadenosine phosphorylase / adenosine deaminase: REIFOR_00427; purine/pyrimidine-nucleoside phosphorylase: REIFOR_00298.
(3) Guanine => Xanthine. Guanine + H2O <=> Xanthine + Ammonia (R01676, EC 3.5.4.3). Catalysed by guanine deaminase: REIFOR_02788.
(4) Xanthine => Urate. Reaction R02103 (REIFOR_02794, REIFOR_02793), as in step 7 of reaction sequence 2.

[Reaction sequence 5]
(1) ADP => dADP. dADP + Thioredoxin disulfide + H2O <=> Thioredoxin + ADP (R02017, EC 1.17.4.1). Catalysed by ribonucleoside-diphosphate reductase alpha chain: REIFOR_02302.
(2) dADP <=> dATP. ATP + dADP <=> ADP + dATP (R01137, EC 2.7.4.6). Catalysed by nucleoside-diphosphate kinase: REIFOR_02051.
(3) New starting compound: GDP => dGDP. dGDP + Thioredoxin disulfide + H2O <=> GDP + Thioredoxin (R02019, EC 1.17.4.1). Catalysed by ribonucleoside-diphosphate reductase alpha chain: REIFOR_02302.
(4) dGDP <=> dGTP. ATP + dGDP <=> ADP + dGTP (R01857, EC 2.7.4.6). Catalysed by nucleoside-diphosphate kinase: REIFOR_02051.
(5) New starting compound: CDP => dCDP. dCDP + Thioredoxin disulfide + H2O <=> Thioredoxin + CDP (R02024, EC 1.17.4.1). Catalysed by ribonucleoside-diphosphate reductase alpha chain: REIFOR_02302.
(6) dCDP <=> dCTP. ATP + dCDP <=> ADP + dCTP (R02326, EC 2.7.4.6). Catalysed by nucleoside-diphosphate kinase: REIFOR_02051.
(7) New starting compound: UDP <=> dUDP. dUDP + Thioredoxin disulfide + H2O <=> Thioredoxin + UDP (R02018, EC 1.17.4.1). Catalysed by ribonucleoside-diphosphate reductase alpha chain: REIFOR_02302.
(8) dUDP <=> dUTP. ATP + dUDP <=> ADP + dUTP (R02331, EC 2.7.4.6). Catalysed by nucleoside-diphosphate kinase: REIFOR_02051.

[Reaction sequence 6]
(1) UDP <=> dUDP. Reaction R02018 (REIFOR_02302), as in step 7 of reaction sequence 5.
(2) dUDP <=> dUTP. Reaction R02331 (REIFOR_02051), as in step 8 of reaction sequence 5.
(3) dUTP => dUMP. dUTP + H2O <=> dUMP + Diphosphate (R02100, EC 3.6.1.23). Catalysed by dUTP diphosphatase: REIFOR_03232.
(4) dUMP => dTMP. dUMP + 5,10-Methylenetetrahydrofolate <=> Dihydrofolate + dTMP (R02101, EC 2.1.1.45). Catalysed by thymidylate synthase: REIFOR_00191.
(5) dTMP => dTDP. ATP + dTMP <=> ADP + dTDP (R02094, EC 2.7.4.9). Catalysed by dTMP kinase: REIFOR_01636.
(6) dTDP <=> dTTP. ATP + dTDP <=> ADP + dTTP (R02093, EC 2.7.4.6). Catalysed by nucleoside-diphosphate kinase: REIFOR_02051.

[Reaction sequence 7 (genes listed for only part of it)]
(1) UMP <=> UDP. Reaction R00158. No gene is listed for this step.
(2) UDP <=> UTP. ATP + UDP <=> ADP + UTP (R00156, EC 2.7.4.6). Catalysed by nucleoside-diphosphate kinase: REIFOR_02051.
(3) UTP => CTP. ATP + UTP + Ammonia <=> ADP + Orthophosphate + CTP (R00571, EC 6.3.4.2). Catalysed by CTP synthase: REIFOR_00954. Alternatively: ATP + UTP + L-Glutamine + H2O <=> ADP + Orthophosphate + CTP + L-Glutamate (R00573, EC 6.3.4.2). Catalysed by CTP synthase: REIFOR_00954.
(4) CTP <=> CDP. ATP + CDP <=> ADP + CTP (R00570, EC 2.7.4.6). Catalysed by nucleoside-diphosphate kinase: REIFOR_02051.

[Further reactions]
AMP => Adenine. AMP + H2O <=> Adenine + D-Ribose 5-phosphate (R00182, EC 3.2.2.4). Catalysed by pyrimidine/purine-5'-nucleotide nucleosidase: REIFOR_02883.
GMP => IMP. IMP + Ammonia + NADP+ <=> GMP + NADPH + H+ (R01134, EC 1.7.1.7). Catalysed by GMP reductase: REIFOR_00464.
dGTP => Deoxyguanosine. dGTP + H2O <=> Deoxyguanosine + Triphosphate (R01856, EC 3.1.5.1). Catalysed by dGTPase: REIFOR_03014.
dGMP => Deoxyguanosine. dGMP + H2O <=> Deoxyguanosine + Orthophosphate (R01968, EC 3.1.3.5, 3.1.3.89). Catalysed by 5'-deoxynucleotidase: REIFOR_01188; 5'-nucleotidase / UDP-sugar diphosphatase: REIFOR_01110.
Deoxyguanosine <=> Guanine. Deoxyguanosine + Orthophosphate <=> Guanine + 2-Deoxy-D-ribose 1-phosphate (R01969, EC 2.4.2.1). Catalysed by purine-nucleoside phosphorylase: REIFOR_02860.
dGMP <=> dGDP. ATP + dGMP <=> ADP + dGDP (R02090, EC 2.7.4.8). Catalysed by guanylate kinase: REIFOR_03244.
CMP => Cytosine. CMP + H2O <=> Cytosine + D-Ribose 5-phosphate (R00510, EC 3.2.2.10). Catalysed by pyrimidine/purine-5'-nucleotide nucleosidase: REIFOR_02883.
Uracil => UMP. UMP + Diphosphate <=> Uracil + 5-Phospho-alpha-D-ribose 1-diphosphate (R00966, EC 2.4.2.9). Catalysed by uracil phosphoribosyltransferase: REIFOR_01209.
UMP => Uridine. UMP + H2O <=> Uridine + Orthophosphate (R00963, EC 3.1.3.5). Catalysed by 5'-nucleotidase / UDP-sugar diphosphatase: REIFOR_01110.
Uridine => UMP. ATP + Uridine <=> ADP + UMP (R00964, EC 2.7.1.48). Catalysed by uridine kinase: REIFOR_03214.
UMP => Uracil. UMP + H2O <=> Uracil + D-Ribose 5-phosphate (R12955, EC 3.2.2.10). Catalysed by pyrimidine/purine-5'-nucleotide nucleosidase: REIFOR_02883.
Uridine => UMP. GTP + Uridine <=> GDP + UMP (R00968, EC 2.7.1.48). Catalysed by uridine kinase: REIFOR_03214.
Uridine <=> Uracil. Uridine + Orthophosphate <=> Uracil + alpha-D-Ribose 1-phosphate (R01876, EC 2.4.2.2). Catalysed by purine/pyrimidine-nucleoside phosphorylase: REIFOR_00298.
CMP => Cytidine. CMP + H2O <=> Cytidine + Orthophosphate (R00511, EC 3.1.3.5). Catalysed by 5'-nucleotidase / UDP-sugar diphosphatase: REIFOR_01110.
Cytidine => CMP. ATP + Cytidine <=> ADP + CMP (R00513, EC 2.7.1.48). Catalysed by uridine kinase: REIFOR_03214.
CMP <=> CDP. ATP + CMP <=> ADP + CDP (R00512, EC 2.7.4.25). Catalysed by CMP/dCMP kinase: REIFOR_01161.
Cytidine => CMP. GTP + Cytidine <=> GDP + CMP (R00517, EC 2.7.1.48). Catalysed by uridine kinase: REIFOR_03214.
Cytidine => Uridine. Cytidine + H2O <=> Uridine + Ammonia (R01878, EC 3.5.4.5). Catalysed by cytidine deaminase: REIFOR_00691, REIFOR_02859.
Cytidine <=> Cytosine. Cytidine + Orthophosphate <=> Cytosine + alpha-D-Ribose 1-phosphate (R02296, EC 2.4.2.2). Catalysed by purine/pyrimidine-nucleoside phosphorylase: REIFOR_00298.
dCMP => dUMP. dCMP + H2O <=> dUMP + Ammonia (R01663, EC 3.5.4.12). Catalysed by dCMP deaminase: dedD (REIFOR_02174).
dUMP => dUDP. ATP + dUMP <=> ADP + dUDP (R02098, EC 2.7.4.9). Catalysed by dTMP kinase: REIFOR_01636.
dUMP => Deoxyuridine. dUMP + H2O <=> Deoxyuridine + Orthophosphate (R02102, EC 3.1.3.5, 3.1.3.89). Catalysed by 5'-deoxynucleotidase: REIFOR_01188; 5'-nucleotidase / UDP-sugar diphosphatase: REIFOR_01110.
Deoxyuridine => dUMP. ATP + Deoxyuridine <=> ADP + dUMP (R02099, EC 2.7.1.21). Catalysed by thymidine kinase: REIFOR_01606.
dCMP => Deoxycytidine. dCMP + H2O <=> Deoxycytidine + Orthophosphate (R01664, EC 3.1.3.5, 3.1.3.89). Catalysed by 5'-deoxynucleotidase: REIFOR_01188; 5'-nucleotidase / UDP-sugar diphosphatase: REIFOR_01110.
dCMP <=> dCDP. ATP + dCMP <=> ADP + dCDP (R01665, EC 2.7.4.25). Catalysed by CMP/dCMP kinase: REIFOR_01161.
Deoxycytidine => Deoxyuridine. Deoxycytidine + H2O <=> Deoxyuridine + Ammonia (R02485, EC 3.5.4.5). Catalysed by cytidine deaminase: REIFOR_00691, REIFOR_02859.
dCTP => dUTP. dCTP + H2O <=> dUTP + Ammonia (R02325, EC 3.5.4.13). Catalysed by dCTP deaminase: REIFOR_00698, REIFOR_00699.
dTMP => Thymidine. dTMP + H2O <=> Thymidine + Orthophosphate (R01569, EC 3.1.3.5, 3.1.3.89). Catalysed by 5'-deoxynucleotidase: REIFOR_01188; 5'-nucleotidase / UDP-sugar diphosphatase: REIFOR_01110.
Thymidine => dTMP. ATP + Thymidine <=> ADP + dTMP (R01567, EC 2.7.1.21). Catalysed by thymidine kinase: REIFOR_01606.
dTMP => Thymine. dTMP + H2O <=> Thymine + 2-Deoxy-D-ribose 1-phosphate (R12956, EC 3.2.2.10). Catalysed by pyrimidine/purine-5'-nucleotide nucleosidase: REIFOR_02883.
Thymidine <=> Thymine. Thymidine + Orthophosphate <=> Thymine + 2-Deoxy-D-ribose 1-phosphate (R01570, EC 2.4.2.2, 2.4.2.4). Catalysed by thymidine phosphorylase: REIFOR_02440; purine/pyrimidine-nucleoside phosphorylase: REIFOR_00298.
dTTP => dTMP. dTTP + H2O <=> dTMP + Diphosphate (R11323, EC 3.6.1.9, 3.6.1.-). Catalysed by nucleoside triphosphate diphosphatase: mazG (REIFOR_02215); nucleoside triphosphate pyrophosphatase: maf (REIFOR_02293).
Adenosine <=> Adenine. Adenosine + Orthophosphate <=> Adenine + alpha-D-Ribose 1-phosphate (R01561, EC 2.4.2.1). Catalysed by purine-nucleoside phosphorylase: REIFOR_02860; purine-nucleoside/S-methyl-5'-thioadenosine phosphorylase / adenosine deaminase: REIFOR_00427; purine/pyrimidine-nucleoside phosphorylase: REIFOR_00298.
Xanthosine 5'-phosphate => Xanthosine. Xanthosine 5'-phosphate + H2O <=> Xanthosine + Orthophosphate (R02719, EC 3.1.3.5). Catalysed by 5'-nucleotidase / UDP-sugar diphosphatase: REIFOR_01110.
Xanthosine <=> Xanthine. Xanthosine + Orthophosphate <=> Xanthine + alpha-D-Ribose 1-phosphate (R02297, EC 2.4.2.1). Catalysed by purine-nucleoside phosphorylase: REIFOR_02860; purine/pyrimidine-nucleoside phosphorylase: REIFOR_00298.
ATP => AMP. ATP + H2O <=> AMP + Diphosphate (R00087, EC 3.6.1.9). Catalysed by nucleoside triphosphate diphosphatase: mazG.
GTP => GMP. GTP + H2O <=> GMP + Diphosphate (R00426, EC 3.6.1.9). Catalysed by nucleoside triphosphate diphosphatase: mazG.
UTP => UMP. UTP + H2O <=> UMP + Diphosphate (R00662, EC 3.6.1.9, 3.6.1.-). Catalysed by nucleoside triphosphate diphosphatase: mazG; nucleoside triphosphate pyrophosphatase: maf; UTP pyrophosphatase: REIFOR_03104.
CTP => CMP. CTP + H2O <=> CMP + Diphosphate (R00515, EC 3.6.1.9, 3.6.1.-). Catalysed by nucleoside triphosphate diphosphatase: mazG; nucleoside triphosphate pyrophosphatase: maf.
XTP => Xanthosine 5'-phosphate. XTP + H2O <=> Xanthosine 5'-phosphate + Diphosphate (R02720, EC 3.6.1.66). Catalysed by XTP/dITP diphosphohydrolase: REIFOR_00317.
dIDP <=> dITP. ATP + dIDP <=> ADP + dITP (R03530, EC 2.7.4.6). Catalysed by nucleoside-diphosphate kinase: REIFOR_02051.
dITP => 2'-Deoxyinosine 5'-phosphate. dITP + H2O <=> 2'-Deoxyinosine 5'-phosphate + Diphosphate (R03531, EC 3.6.1.66). Catalysed by XTP/dITP diphosphohydrolase: REIFOR_00317.
2'-Deoxyinosine 5'-phosphate => Deoxyinosine. 2'-Deoxyinosine 5'-phosphate + H2O <=> Deoxyinosine + Orthophosphate (R12958, EC 3.1.3.5, 3.1.3.89). Catalysed by 5'-deoxynucleotidase: REIFOR_01188; 5'-nucleotidase / UDP-sugar diphosphatase: REIFOR_01110.
Deoxyinosine <=> Hypoxanthine. Deoxyinosine + Orthophosphate <=> Hypoxanthine + 2-Deoxy-D-ribose 1-phosphate (R02748, EC 2.4.2.1). Catalysed by purine-nucleoside phosphorylase: REIFOR_02860.
IDP <=> ITP. ATP + IDP <=> ADP + ITP (R00722, EC 2.7.4.6). Catalysed by nucleoside-diphosphate kinase: REIFOR_02051.
dAMP <=> dADP. ATP + dAMP <=> ADP + dADP (R01547, EC 2.7.4.3). Catalysed by adenylate kinase: REIFOR_01873.
dAMP => Deoxyadenosine. dAMP + H2O <=> Deoxyadenosine + Orthophosphate (R02088, EC 3.1.3.5, 3.1.3.89). Catalysed by 5'-deoxynucleotidase: REIFOR_01188; 5'-nucleotidase / UDP-sugar diphosphatase: REIFOR_01110.
Deoxyadenosine <=> Adenine. Deoxyadenosine + Orthophosphate <=> Adenine + 2-Deoxy-D-ribose 1-phosphate (R02557, EC 2.4.2.1). Catalysed by purine-nucleoside phosphorylase: REIFOR_02860.

The pathway described above: Nucleotide metabolism - Reinekea forsetii
KEGG pathway rfo01232
Class: Pathway map

[Modules complete in this genome]
Adenine ribonucleotide biosynthesis, IMP => ADP,ATP (M00049)
Guanine ribonucleotide biosynthesis, IMP => GDP,GTP (M00050)
Guanine ribonucleotide degradation, GMP => Urate (M00959)
Adenine ribonucleotide degradation, AMP => Urate (M00958)
